Pyrimidine metabolism in an organism or community that the file does not name
Subsystem of Aliivibrio_sp_A37_bc81_testmultiplegenomes (TheMEMOLab/SalmonMicrobialGenomeAtlas_SMGA), a genome-scale metabolic model of an organism or community that the file does not name. It holds 64 reactions and 34 genes.
The model file names no subsystems; reactions are grouped by the subsystem or pathway that their identifiers have in BiGG, VMH, KEGG or MetaCyc, so a group may be only a fragment of its pathway.

reaction | equation | compartment | EC | gene rule | PMID
ATP 2 deoxy 5 hydroxymethylcytidine 5 diphosphate phosphotransferase | ATP + 2do5hmc5dp -> ADP + 2do5hmc5tp | cytosol | 2.7.4.6 | Aliivibrio_sp._A37_bc81__testmultiplegenomes.RAST.CDS.2689 | -
ATP UDP phosphotransferase | ATP + UDP <-> ADP + UTP | cytosol | 2.7.4.6 | Aliivibrio_sp._A37_bc81__testmultiplegenomes.RAST.CDS.2689 | -
UTP cytidine 5 phosphotransferase | UTP + Cytidine -> H+ + UDP + CMP | cytosol | 2.7.1.48 | Aliivibrio_sp._A37_bc81__testmultiplegenomes.RAST.CDS.1250 | -
UTP ammonia ligase ADP forming | ATP + Ammonium + UTP -> 2 H+ + ADP + Phosphate + CTP | cytosol | 6.3.4.2 | Aliivibrio_sp._A37_bc81__testmultiplegenomes.RAST.CDS.1557 | -
CTP diphosphohydrolase diphosphate forming | H2O + CTP -> 2 H+ + Diphosphate + CMP | cytosol | 3.6.1.-, 3.6.1.65, 3.6.1.8 | Aliivibrio_sp._A37_bc81__testmultiplegenomes.RAST.CDS.1558 | -
ATP CDP phosphotransferase | ATP + CDP <-> ADP + CTP | cytosol | 2.7.4.6 | Aliivibrio_sp._A37_bc81__testmultiplegenomes.RAST.CDS.2689 | -
2 Deoxyuridine 5 triphosphate oxydized thioredoxin 2 oxidoreductase | CTP + Reduced thioredoxin -> H2O + DCTP + Oxidized thioredoxin | cytosol | 1.17.4.2 | Aliivibrio_sp._A37_bc81__testmultiplegenomes.RAST.CDS.3393 | -
ATP dCDP phosphotransferase | ATP + DCDP <-> ADP + DCTP | cytosol | 2.7.4.6 | Aliivibrio_sp._A37_bc81__testmultiplegenomes.RAST.CDS.2689 | -
dCTP uridine 5 phosphotransferase | Uridine + DCTP <-> H+ + UMP + DCDP | cytosol | 2.7.1.48 | Aliivibrio_sp._A37_bc81__testmultiplegenomes.RAST.CDS.1250 | -
ATP dCMP phosphotransferase | ATP + H+ + DCMP <-> ADP + DCDP | cytosol | 2.7.4.14, 2.7.4.25 | Aliivibrio_sp._A37_bc81__testmultiplegenomes.RAST.CDS.1258 | -
dCTP cytidine 5 phosphotransferase | Cytidine + DCTP <-> H+ + CMP + DCDP | cytosol | 2.7.1.48 | Aliivibrio_sp._A37_bc81__testmultiplegenomes.RAST.CDS.1250 | -
ATP UMP phosphotransferase | ATP + H+ + UMP <-> ADP + UDP | cytosol | 2.7.4.14, 2.7.4.22, 2.7.4.4 | Aliivibrio_sp._A37_bc81__testmultiplegenomes.RAST.CDS.1469 | -
Uridine 5 monophosphate phosphohydrolase | H2O + UMP -> Phosphate + Uridine | cytosol | 3.1.3.5 | (Aliivibrio_sp._A37_bc81__testmultiplegenomes.RAST.CDS.1551 or Aliivibrio_sp._A37_bc81__testmultiplegenomes.RAST.CDS.2105) or (Aliivibrio_sp._A37_bc81__testmultiplegenomes.RAST.CDS.3237 or Aliivibrio_sp._A37_bc81__testmultiplegenomes.RAST.CDS.162) or Aliivibrio_sp._A37_bc81__testmultiplegenomes.RAST.CDS.1551 | -
ATP uridine 5 phosphotransferase | ATP + Uridine -> H+ + ADP + UMP | cytosol | 2.7.1.48 | Aliivibrio_sp._A37_bc81__testmultiplegenomes.RAST.CDS.1250 | -
ITP uridine 5 phosphotransferase | ITP + Uridine <-> H+ + UMP + IDP | cytosol | 2.7.1.48 | Aliivibrio_sp._A37_bc81__testmultiplegenomes.RAST.CDS.1250 | -
ITP cytidine 5 phosphotransferase | Cytidine + ITP <-> H+ + CMP + IDP | cytosol | 2.7.1.48 | Aliivibrio_sp._A37_bc81__testmultiplegenomes.RAST.CDS.1250 | -
dATP uridine 5 phosphotransferase | Uridine + DATP <-> H+ + UMP + DADP | cytosol | 2.7.1.48 | Aliivibrio_sp._A37_bc81__testmultiplegenomes.RAST.CDS.1250 | -
dATP cytidine 5 phosphotransferase | Cytidine + DATP <-> H+ + CMP + DADP | cytosol | 2.7.1.48 | Aliivibrio_sp._A37_bc81__testmultiplegenomes.RAST.CDS.1250 | -
dGTP uridine 5 phosphotransferase | Uridine + DGTP <-> H+ + UMP + DGDP | cytosol | 2.7.1.48 | Aliivibrio_sp._A37_bc81__testmultiplegenomes.RAST.CDS.1250 | -
dGTP cytidine 5 phosphotransferase | Cytidine + DGTP <-> H+ + CMP + DGDP | cytosol | 2.7.1.48 | Aliivibrio_sp._A37_bc81__testmultiplegenomes.RAST.CDS.1250 | -
dUTP uridine 5 phosphotransferase | Uridine + DUTP <-> H+ + UMP + DUDP | cytosol | 2.7.1.48 | Aliivibrio_sp._A37_bc81__testmultiplegenomes.RAST.CDS.1250 | -
ATP dUMP phosphotransferase | ATP + H+ + DUMP <-> ADP + DUDP | cytosol | 2.7.4.4, 2.7.4.9 | Aliivibrio_sp._A37_bc81__testmultiplegenomes.RAST.CDS.1233 | -
ATP dUDP phosphotransferase | ATP + DUDP <-> ADP + DUTP | cytosol | 2.7.4.6 | Aliivibrio_sp._A37_bc81__testmultiplegenomes.RAST.CDS.2689 | -
dUTP cytidine 5 phosphotransferase | Cytidine + DUTP <-> H+ + CMP + DUDP | cytosol | 2.7.1.48 | Aliivibrio_sp._A37_bc81__testmultiplegenomes.RAST.CDS.1250 | -
UTP uridine 5 phosphotransferase | UTP + Uridine -> H+ + UDP + UMP | cytosol | 2.7.1.48 | Aliivibrio_sp._A37_bc81__testmultiplegenomes.RAST.CDS.1250 | -
GTP uridine 5 phosphotransferase | GTP + Uridine -> H+ + UMP + GDP | cytosol | 2.7.1.48 | Aliivibrio_sp._A37_bc81__testmultiplegenomes.RAST.CDS.1250 | -
Uridine phosphate alpha D ribosyltransferase | Phosphate + Uridine <-> Uracil + Alpha-D-Ribose 1-phosphate | cytosol | 2.4.2.2, 2.4.2.3 | Aliivibrio_sp._A37_bc81__testmultiplegenomes.RAST.CDS.989 | -
UMP diphosphate phospho alpha D ribosyltransferase | 5-Phospho-alpha-D-ribose 1-diphosphate + Uracil -> H+ + Diphosphate + UMP | cytosol | 2.4.2.9 | Aliivibrio_sp._A37_bc81__testmultiplegenomes.RAST.CDS.1437 | -
deoxyuridine orthophosphate 2 deoxy D ribosyltransferase | Phosphate + Deoxyuridine <-> Uracil + 2-Deoxy-D-ribose 1-phosphate | cytosol | 2.4.2.1, 2.4.2.23, 2.4.2.3 | Aliivibrio_sp._A37_bc81__testmultiplegenomes.RAST.CDS.3228 or Aliivibrio_sp._A37_bc81__testmultiplegenomes.RAST.CDS.2575 | -
thymidine phosphate deoxy alpha D ribosyltransferase | Phosphate + Thymidine <-> Thymine + 2-Deoxy-D-ribose 1-phosphate | cytosol | 2.4.2.2, 2.4.2.4 | Aliivibrio_sp._A37_bc81__testmultiplegenomes.RAST.CDS.2573 | -
dTTP uridine 5 phosphotransferase | Uridine + DTTP -> H+ + UMP + DTDP | cytosol | 2.7.1.48 | Aliivibrio_sp._A37_bc81__testmultiplegenomes.RAST.CDS.1250 | -
ATP dTDP phosphotransferase | ATP + DTDP <-> ADP + DTTP | cytosol | 2.7.4.6 | Aliivibrio_sp._A37_bc81__testmultiplegenomes.RAST.CDS.2689 | -
dTTP cytidine 5 phosphotransferase | Cytidine + DTTP -> H+ + CMP + DTDP | cytosol | 2.7.1.48 | Aliivibrio_sp._A37_bc81__testmultiplegenomes.RAST.CDS.1250 | -
ATP dTMP phosphotransferase | ATP + H+ + DTMP <-> ADP + DTDP | cytosol | 2.7.4.12, 2.7.4.13, 2.7.4.9 | Aliivibrio_sp._A37_bc81__testmultiplegenomes.RAST.CDS.1233 | -
UTP L glutamine amido ligase ADP forming | ATP + H2O + L-Glutamine + UTP -> 2 H+ + ADP + Phosphate + L-Glutamate + CTP | cytosol | 6.3.4.2 | Aliivibrio_sp._A37_bc81__testmultiplegenomes.RAST.CDS.1557 | -
Uridine triphosphate pyrophosphohydrolase | H2O + UTP -> 2 H+ + Diphosphate + UMP | cytosol | 3.6.1.19, 3.6.1.8 | Aliivibrio_sp._A37_bc81__testmultiplegenomes.RAST.CDS.1558 | -
2 Deoxyuridine 5 triphosphate oxydized thioredoxin 2 oxidoreductase | UTP + Reduced thioredoxin -> H2O + DUTP + Oxidized thioredoxin | cytosol | 1.17.4.2 | Aliivibrio_sp._A37_bc81__testmultiplegenomes.RAST.CDS.3393 | -
UDP glucose glucophosphohydrolase | H2O + UDPglucose -> 2 H+ + UMP + D-Glucose 1-phosphate | cytosol | 3.6.1.45, 3.6.1.8, 3.6.1.9 | Aliivibrio_sp._A37_bc81__testmultiplegenomes.RAST.CDS.162 | -
Cytidine 5 monophosphate phosphoribohydrolase | H2O + CMP <-> Cytosine + Alpha-D-Ribose 5-phosphate | cytosol | 3.2.2.10 | Aliivibrio_sp._A37_bc81__testmultiplegenomes.RAST.CDS.2665 | -
Cytosine aminohydrolase | H2O + H+ + Cytosine -> Ammonium + Uracil | cytosol | 3.5.4.1 | Aliivibrio_sp._A37_bc81__testmultiplegenomes.RAST.CDS.2599 | -
Cytidine 5 monophosphate phosphohydrolase | H2O + CMP -> Phosphate + Cytidine | cytosol | 3.1.3.5, 3.1.3.91 | (Aliivibrio_sp._A37_bc81__testmultiplegenomes.RAST.CDS.2105 or Aliivibrio_sp._A37_bc81__testmultiplegenomes.RAST.CDS.1551) or (Aliivibrio_sp._A37_bc81__testmultiplegenomes.RAST.CDS.162 or Aliivibrio_sp._A37_bc81__testmultiplegenomes.RAST.CDS.3237) or Aliivibrio_sp._A37_bc81__testmultiplegenomes.RAST.CDS.1551 | -
ATP cytidine 5 phosphotransferase | ATP + Cytidine -> H+ + ADP + CMP | cytosol | 2.7.1.-, 2.7.1.213, 2.7.1.48 | Aliivibrio_sp._A37_bc81__testmultiplegenomes.RAST.CDS.1250 | -
GTP cytidine 5 phosphotransferase | GTP + Cytidine -> H+ + GDP + CMP | cytosol | 2.7.1.-, 2.7.1.48 | Aliivibrio_sp._A37_bc81__testmultiplegenomes.RAST.CDS.1250 | -
Cytidine aminohydrolase | H2O + H+ + Cytidine -> Ammonium + Uridine | cytosol | 3.5.4.5 | Aliivibrio_sp._A37_bc81__testmultiplegenomes.RAST.CDS.952 | -
ATP CMP phosphotransferase | ATP + H+ + CMP <-> ADP + CDP | cytosol | 2.7.4.14, 2.7.4.25 | Aliivibrio_sp._A37_bc81__testmultiplegenomes.RAST.CDS.1258 | -
2 Deoxycytidine diphosphate oxidized thioredoxin 2 oxidoreductase | CDP + Reduced thioredoxin -> H2O + DCDP + Oxidized thioredoxin | cytosol | 1.17.4.1 | Aliivibrio_sp._A37_bc81__testmultiplegenomes.RAST.CDS.614 or Aliivibrio_sp._A37_bc81__testmultiplegenomes.RAST.CDS.615 | -
hydrogen carbonate L glutamine amido ligase ADP forming carbamate phosphorylating | 2 ATP + H2O + L-Glutamine + Bicarbonate -> 2 H+ + 2 ADP + Phosphate + L-Glutamate + Carbamoyl phosphate | cytosol | 6.3.5.5 | Aliivibrio_sp._A37_bc81__testmultiplegenomes.RAST.CDS.2541 and Aliivibrio_sp._A37_bc81__testmultiplegenomes.RAST.CDS.2540 | -
carbamoyl phosphate L aspartate carbamoyltransferase | Carbamoyl phosphate + L-Aspartate -> H+ + Phosphate + N-Carbamoyl-L-aspartate | cytosol | 2.1.3.2 | Aliivibrio_sp._A37_bc81__testmultiplegenomes.RAST.CDS.2460 or Aliivibrio_sp._A37_bc81__testmultiplegenomes.RAST.CDS.2459 | -
S dihydroorotate amidohydrolase | H2O + dhor_S <-> H+ + N-Carbamoyl-L-aspartate | cytosol | 3.5.2.3 | Aliivibrio_sp._A37_bc81__testmultiplegenomes.RAST.CDS.3218 | -
5 Methylcytosine aminohydrolase | H2O + H+ + 5mtc -> Ammonium + Thymine | cytosol | 3.5.4.1 | Aliivibrio_sp._A37_bc81__testmultiplegenomes.RAST.CDS.2599 | -
dCMP aminohydrolase | H2O + H+ + DCMP -> Ammonium + DUMP | cytosol | 3.5.4.12 | Aliivibrio_sp._A37_bc81__testmultiplegenomes.RAST.CDS.4023 | -
5 10 Methylenetetrahydrofolate dUMP C methyltransferase | 5,10-Methylenetetrahydrofolate + DUMP -> 7,8-Dihydrofolate + DTMP | cytosol | 2.1.1.45 | Aliivibrio_sp._A37_bc81__testmultiplegenomes.RAST.CDS.2513 | -
Thymidylate 5 phosphohydrolase | H2O + DTMP -> Phosphate + Thymidine | cytosol | 3.1.3.35, 3.1.3.5 | (Aliivibrio_sp._A37_bc81__testmultiplegenomes.RAST.CDS.1551 or Aliivibrio_sp._A37_bc81__testmultiplegenomes.RAST.CDS.2105) or (Aliivibrio_sp._A37_bc81__testmultiplegenomes.RAST.CDS.3237 or Aliivibrio_sp._A37_bc81__testmultiplegenomes.RAST.CDS.162) or Aliivibrio_sp._A37_bc81__testmultiplegenomes.RAST.CDS.1551 | -
ATP thymidine 5 phosphotransferase | ATP + Thymidine -> H+ + ADP + DTMP | cytosol | 2.7.1.21 | Aliivibrio_sp._A37_bc81__testmultiplegenomes.RAST.CDS.1083 | -
2 Deoxyuridine 5 monophosphate phosphohydrolase | H2O + DUMP -> Phosphate + Deoxyuridine | cytosol | 3.1.3.5 | Aliivibrio_sp._A37_bc81__testmultiplegenomes.RAST.CDS.1551 or Aliivibrio_sp._A37_bc81__testmultiplegenomes.RAST.CDS.1551 or (Aliivibrio_sp._A37_bc81__testmultiplegenomes.RAST.CDS.162 or Aliivibrio_sp._A37_bc81__testmultiplegenomes.RAST.CDS.3237) or (Aliivibrio_sp._A37_bc81__testmultiplegenomes.RAST.CDS.1551 or Aliivibrio_sp._A37_bc81__testmultiplegenomes.RAST.CDS.2105) | -
ATP deoxyuridine 5 phosphotransferase | ATP + Deoxyuridine -> H+ + ADP + DUMP | cytosol | 2.7.1.21 | Aliivibrio_sp._A37_bc81__testmultiplegenomes.RAST.CDS.1083 | -
2 Deoxycytidine 5 monophosphate phosphohydrolase | H2O + DCMP -> Phosphate + Deoxycytidine | cytosol | 3.1.3.-, 3.1.3.5 | Aliivibrio_sp._A37_bc81__testmultiplegenomes.RAST.CDS.1551 or (Aliivibrio_sp._A37_bc81__testmultiplegenomes.RAST.CDS.162 or Aliivibrio_sp._A37_bc81__testmultiplegenomes.RAST.CDS.3237) or (Aliivibrio_sp._A37_bc81__testmultiplegenomes.RAST.CDS.1551 or Aliivibrio_sp._A37_bc81__testmultiplegenomes.RAST.CDS.2105) | -
Deoxycytidine aminohydrolase | H2O + H+ + Deoxycytidine -> Ammonium + Deoxyuridine | cytosol | 3.5.4.14, 3.5.4.5 | Aliivibrio_sp._A37_bc81__testmultiplegenomes.RAST.CDS.952 | -
Orotidine 5 phosphate diphosphate phospho alpha D ribosyl transferase | 5-Phospho-alpha-D-ribose 1-diphosphate + Orotate -> H+ + Diphosphate + Orotidine 5'-phosphate | cytosol | 2.4.2.10 | Aliivibrio_sp._A37_bc81__testmultiplegenomes.RAST.CDS.2160 | -
orotidine 5 phosphate carboxy lyase UMP forming | H+ + Orotidine 5'-phosphate -> CO2 + UMP | cytosol | 4.1.1.23 | Aliivibrio_sp._A37_bc81__testmultiplegenomes.RAST.CDS.1253 | -
2 3 Cyclic UMP 3 nucleotidohydrolase | H2O + 2',3'-Cyclic UMP -> H+ + 3 UMP | cytosol | 3.1.4.16 | Aliivibrio_sp._A37_bc81__testmultiplegenomes.RAST.CDS.2371 | -
2 3 Cyclic CMP 3 nucleotidohydrolase | H2O + 2',3'-Cyclic CMP -> H+ + 3 CMP | cytosol | 3.1.4.16 | Aliivibrio_sp._A37_bc81__testmultiplegenomes.RAST.CDS.2371 | -
NADPH oxidized thioredoxin oxidoreductase | Nicotinamide adenine dinucleotide phosphate + Reduced thioredoxin -> H+ + Nicotinamide adenine dinucleotide phosphate - reduced + Oxidized thioredoxin | cytosol | 1.6.4.5, 1.8.1.9 | Aliivibrio_sp._A37_bc81__testmultiplegenomes.RAST.CDS.301 | -
2 Deoxyuridine 5 diphosphate oxidized thioredoxin 2 oxidoreductase | UDP + Reduced thioredoxin -> H2O + DUDP + Oxidized thioredoxin | cytosol | 1.17.4.1 | Aliivibrio_sp._A37_bc81__testmultiplegenomes.RAST.CDS.614 or Aliivibrio_sp._A37_bc81__testmultiplegenomes.RAST.CDS.615 | -

Genes: Aliivibrio_sp._A37_bc81__testmultiplegenomes.RAST.CDS.2689, Aliivibrio_sp._A37_bc81__testmultiplegenomes.RAST.CDS.1469, Aliivibrio_sp._A37_bc81__testmultiplegenomes.RAST.CDS.162, Aliivibrio_sp._A37_bc81__testmultiplegenomes.RAST.CDS.2665, Aliivibrio_sp._A37_bc81__testmultiplegenomes.RAST.CDS.2105, Aliivibrio_sp._A37_bc81__testmultiplegenomes.RAST.CDS.1551, Aliivibrio_sp._A37_bc81__testmultiplegenomes.RAST.CDS.3237, Aliivibrio_sp._A37_bc81__testmultiplegenomes.RAST.CDS.1258, Aliivibrio_sp._A37_bc81__testmultiplegenomes.RAST.CDS.1250, Aliivibrio_sp._A37_bc81__testmultiplegenomes.RAST.CDS.1558, Aliivibrio_sp._A37_bc81__testmultiplegenomes.RAST.CDS.1557, Aliivibrio_sp._A37_bc81__testmultiplegenomes.RAST.CDS.2541, Aliivibrio_sp._A37_bc81__testmultiplegenomes.RAST.CDS.2540, Aliivibrio_sp._A37_bc81__testmultiplegenomes.RAST.CDS.1253, Aliivibrio_sp._A37_bc81__testmultiplegenomes.RAST.CDS.1437, Aliivibrio_sp._A37_bc81__testmultiplegenomes.RAST.CDS.2599, Aliivibrio_sp._A37_bc81__testmultiplegenomes.RAST.CDS.2460, Aliivibrio_sp._A37_bc81__testmultiplegenomes.RAST.CDS.2459, Aliivibrio_sp._A37_bc81__testmultiplegenomes.RAST.CDS.1083, Aliivibrio_sp._A37_bc81__testmultiplegenomes.RAST.CDS.2573, Aliivibrio_sp._A37_bc81__testmultiplegenomes.RAST.CDS.4023, Aliivibrio_sp._A37_bc81__testmultiplegenomes.RAST.CDS.2160, Aliivibrio_sp._A37_bc81__testmultiplegenomes.RAST.CDS.989, Aliivibrio_sp._A37_bc81__testmultiplegenomes.RAST.CDS.952, Aliivibrio_sp._A37_bc81__testmultiplegenomes.RAST.CDS.3218, Aliivibrio_sp._A37_bc81__testmultiplegenomes.RAST.CDS.1233, Aliivibrio_sp._A37_bc81__testmultiplegenomes.RAST.CDS.2513, Aliivibrio_sp._A37_bc81__testmultiplegenomes.RAST.CDS.3228, Aliivibrio_sp._A37_bc81__testmultiplegenomes.RAST.CDS.2575, Aliivibrio_sp._A37_bc81__testmultiplegenomes.RAST.CDS.2371, Aliivibrio_sp._A37_bc81__testmultiplegenomes.RAST.CDS.3393, Aliivibrio_sp._A37_bc81__testmultiplegenomes.RAST.CDS.301, Aliivibrio_sp._A37_bc81__testmultiplegenomes.RAST.CDS.614, Aliivibrio_sp._A37_bc81__testmultiplegenomes.RAST.CDS.615